One subsystem of NT5020 (franciscozorrilla/melanie_screen_GEMs), a genome-scale metabolic model of an organism or community that the file does not name: 4 reactions and 2 genes.
The model file names no subsystems; reactions are grouped by the subsystem or pathway that their identifiers have in BiGG, VMH, KEGG or MetaCyc, so a group may be only a fragment of its pathway.

- 2-Oxoglutarate + L-Isoleucine <-> (S)-3-Methyl-2-oxopentanoate + L-Glutamate in the cytosol. Isoleucine transaminase (EC 2.6.1.42), encoded by NC_014370_1_822.
- 2-Oxoglutarate + L-Leucine <-> 4-Methyl-2-oxopentanoate + L-Glutamate in the cytosol. Leucine transaminase (EC 2.6.1.67), encoded by NC_014370_1_822.
- 2-Oxoglutarate + L-Valine <-> 3-Methyl-2-oxobutanoate + L-Glutamate in the cytosol. Valine transaminase (EC 2.6.1.6), encoded by NC_014370_1_822.
- L-Threonine -> 2-Oxobutanoate + Ammonium in the cytosol. L-threonine deaminase (EC 4.3.1.19), encoded by NC_014370_1_801.

Subsystem: Valine, leucine, and isoleucine metabolism